blankName (saracardoso/Metabolic_Models): Artificial reactions
Organism: Homo sapiens
9 reactions.

1. MAR09725
   NADP+ [cytosol] + NADPH [nucleus] <-> NADP+ [nucleus] + NADPH [cytosol]

2. MAR00035
   (1aalpha,2beta,3alpha,11calpha)-1a,2,3,11c-tetrahydro-6,11-dimethylbenzo[6,7]phenanthro[3,4-b]oxirene-2,3-diol [cytosol] + (1R)-hydroxy-(2R)-glutathionyl-1,2-dihydronaphthalene [cytosol] + (1S)-hydroxy-(2S)-glutathionyl-1,2-dihydronaphthalene [cytosol] + 1,2-dihydroxy-3,4-epoxy-1,2,3,4-tetrahydronaphthalene [cytosol] + 1,2-naphthoquinone [cytosol] + 1,4-naphthoquinone [cytosol] + 1-naphthylamine [cytosol] + 1-nitro-5,6-dihydroxy-dihydronaphthalene [cytosol] + 1-nitro-5-glutathionyl-6-hydroxy-5,6-dihydronaphthalene [cytosol] + 1-nitro-5-hydroxy-6-glutathionyl-5,6-dihydronaphthalene [cytosol] + 1-nitro-7-glutathionyl-8-hydroxy-7,8-dihydronaphthalene [cytosol] + 1-nitro-7-hydroxy-8-glutathionyl-7,8-dihydronaphthalene [cytosol] + 2,2-dichloro-1,1-ethanediol [cytosol] + 2,3-dihydro-2-S-glutathionyl-3-hydroxy bromobenzene [cytosol] + 2-bromophenol [cytosol] + 3,4-dihydro-3-hydroxy-4-S-glutathionyl bromobenzene [cytosol] + 3-succinoylpyridine [cytosol] + 4-(methylnitrosamino)-1-(1-oxido-3-pyridinyl)-1-butanone [cytosol] + 4-(methylnitrosamino)-1-(3-pyridyl)-1-butanol glucuronide [cytosol] + 4-(methylnitrosamino)-1-(3-pyridyl-N-oxide)-1-butanol [cytosol] + 4,5-dihydro-4-hydroxy-5-S-glutathionyl-benzo[a]pyrene [cytosol] + 4-bromo-3,5-cyclohexadiene-1,2-dione [cytosol] + 6-[2,3-dihydroxy-1-(hydroxymethyl)propyl]-1,2-dihydro-7-hydroxy-9-methoxy-cyclopenta[c][1]benzopyran-3,4-dione [cytosol] + 7,8-dihydro-7-hydroxy-8-S-glutathionyl-benzo[a]pyrene [cytosol] + 7-hydroxymethyl-12-methylbenz[a]anthracene sulfate [cytosol] + 9-hydroxybenzo[a]pyrene-4,5-oxide [cytosol] + aflatoxin B1-endo-8,9-epoxide [cytosol] + aflatoxin B1-exo-8,9-epoxide-GSH [cytosol] + aflatoxin M1-8,9-epoxide [cytosol] + aflatoxin Q1 [cytosol] + benzo[a]pyrene-7,8-dihydrodiol-9,10-oxide [cytosol] + dichloroacetate [cytosol] + gamma-hydroxy-3-pyridinebutanoate [cytosol] + 2 hydrobromic acid [cytosol] + hydrochloride [cytosol] + nitrogen [cytosol] + NNAL-N-glucuronide [cytosol] + N-nitrosomethanamine [cytosol] + S-(1,2-dichlorovinyl)glutathione [cytosol] + S-(2,2-dichloro-1-hydroxy)ethyl glutathione [cytosol] + S-(2-hydroxyethyl)glutathione [cytosol] + trans-5,6-dihydro-5,6-dihydroxy-7,12-dimethylbenz[a]anthracene [cytosol] + trichloroethanol glucuronide [cytosol] -> xenobiotics [extracellular]

3. MAR00036
   (11R)-HPETE [cytosol] + (13E)-11alpha-hydroxy-9,15-dioxoprost-13-enoate [cytosol] + (13E)-tetranor-16-carboxy-LTE4 [peroxisome] + (18R)-hydroxy-(5Z,8Z,11Z,14Z,16E)-eicosapentaenoic acid [cytosol] + 10,11-dihydro-12R-hydroxy-LTC4 [cytosol] + 10,11-dihydro-12R-hydroxy-LTC4 [mitochondria] + 10,11-dihydro-12R-hydroxy-LTC4 [peroxisome] + 10-HETE [cytosol] + 10-HETE [endoplasmic reticulum] + 10-hydroxy-octadec-(12Z)-enoate-9-beta-D-glucuronide [cytosol] + 10-hydroxy-octadec-(12Z)-enoate-9-beta-D-glucuronide [endoplasmic reticulum] + 11,12,15-THETA [cytosol] + 11,12-DHET [cytosol] + 11,12-dihydroxy-(5E,7E,9E,14Z)-eicosatetraenoate [cytosol] + 11,14,15-THETA [cytosol] + 11,15-cyclo-8,12,14-trihydroxy-(5Z,9E)-eicosadienoic acid [cytosol] + 11beta-hydroxyandrost-4-ene-3,17-dione [cytosol] + 11beta-hydroxyandrost-4-ene-3,17-dione [mitochondria] + 11beta-hydroxyandrost-4-ene-3,17-dione [endoplasmic reticulum] + 11-dehydro-thromboxane B2 [cytosol] + 11-HETE [cytosol] + 11-HpODE [cytosol] + 11-trans-LTE4 [cytosol] + 12(R)-HPETE [cytosol] + 12(S)-HHT [cytosol] + 12,20-diHETE [cytosol] + 12,20-diHETE [endoplasmic reticulum] + 12,20-dioxo-LTB4 [cytosol] + 12-epi-LTB4 [cytosol] + 12-hetre [cytosol] + 12-hydroperoxyeicosatetraenoate-glyceryl-ester [cytosol] + 12-hydroxy-13-O-D-glucuronoside-octadec-(9Z)-enoate [cytosol] + 12-hydroxy-13-O-D-glucuronoside-octadec-(9Z)-enoate [endoplasmic reticulum] + 12-hydroxy-arachidonate [endoplasmic reticulum] + 12-O-D-glucuronoside-13-hydroxyoctadec-(9Z)-enoate [cytosol] + 12-O-D-glucuronoside-13-hydroxyoctadec-(9Z)-enoate [endoplasmic reticulum] + 12-oxo-10,11-dihydro-20-COOH-LTB4 [cytosol] + 12-oxo-10,11-dihydro-20-COOH-LTB4 [endoplasmic reticulum] + 12-oxo-c-LTB3 [endoplasmic reticulum] + 12-oxoETE [cytosol] + 13(S)-HODE [cytosol] + 13,14-dihydro-15-keto-PGD2 [cytosol] + 13,14-dihydro-lipoxin A4 [cytosol] + 13-cis-retinoyl-beta-D-glucuronide [endoplasmic reticulum] + 13-HETE [cytosol] + 14,15-DHET [cytosol] + 14,15-EET [endoplasmic reticulum] + 15(S)-HEPE [cytosol] + 15(S)-HETrE [cytosol] + 15-deoxy-delta-12,14-PGD2 [cytosol] + 15-deoxy-delta-12,14-PGJ2 [cytosol] + 15-deoxy-PGD2 [cytosol] + 15-epi-lipoxin A4 [cytosol] + 15-epi-lipoxin A4 [peroxisome] + 15-epi-lipoxin A4 [endoplasmic reticulum] + 15-epi-lipoxin A5 [cytosol] + 15-epi-lipoxin A5 [peroxisome] + 15-epi-lipoxin A5 [endoplasmic reticulum] + 15-epi-lipoxin B4 [cytosol] + 15-epi-lipoxin B4 [peroxisome] + 15-epi-lipoxin B4 [endoplasmic reticulum] + 15-epi-lipoxin B5 [cytosol] + 15-epi-lipoxin B5 [peroxisome] + 15-epi-lipoxin B5 [endoplasmic reticulum] + 15-keto-prostaglandin F2alpha [cytosol] + 15-oxo-prostaglandin E2-glyceryl ester [cytosol] + 16(R)-HETE [cytosol] + 16,18-oxo-18-CoA-dinor-LTE4 [peroxisome] + 17-HETE [cytosol] + 18-COOH-LTB4 [mitochondria] + 18-COOH-LTE4 [peroxisome] + 18-HETE [cytosol] + 18-hydroxy-arachidonate [endoplasmic reticulum] + 19(S)-HETE [cytosol] + 20-hydroxy-5S-HETE [cytosol] + 20-hydroxy-LTB5 [cytosol] + 20-hydroxy-LTB5 [endoplasmic reticulum] + 20-OH-hepoxilin A3 [cytosol] + 20-OH-hepoxilin A3 [endoplasmic reticulum] + 20-trihydroxy-LTB4 [cytosol] + 3(S),10(R)-OH-octadeca-6-trans-4,12-cis-trienoate [mitochondria] + 3(S),10(R)-OH-octadeca-6-trans-4,12-cis-trienoate [peroxisome] + 5(S),6(S)-epoxy-15(R)-HEPE [nucleus] + 5(S)-HEPE [peroxisome] + 5(S)-HpEPE [nucleus] + 5,12,18R-TriHEPE [cytosol] + 5,12,20-TriHETE [cytosol] + 5,12-dihydroxy-(6E)-LTB5 [cytosol] + 5,15-DiHETE [cytosol] + 5,6-DHET [cytosol] + 5,6-EET [endoplasmic reticulum] + 5,6-epoxy-(8Z)-tetradecenoic acid [cytosol] + 5-oxo-12(R)-hydroxy-eicosa-(8E,10E,14Z)-trienoyl-CoA [cytosol] + 5-oxo-12(R)-hydroxy-eicosa-(8E,10E,14Z)-trienoyl-CoA [endoplasmic reticulum] + 5-oxo-12(S)-hydroxy-eicosa-(8E,10E,14Z)-trienoyl-CoA [cytosol] + 5-oxo-12(S)-hydroxy-eicosa-(8E,10E,14Z)-trienoyl-CoA [endoplasmic reticulum] + 6,7-dihydro-12-epi-LTB4 [cytosol] + 6,7-dihydro-12-epi-LTB4 [mitochondria] + 6,7-dihydro-12-epi-LTB4 [peroxisome] + 6,7-dihydro-LTB4 [cytosol] + 6,7-dihydro-LTB4 [mitochondria] + 6,7-dihydro-LTB4 [peroxisome] + 6,7-dihydro-LTB4 [endoplasmic reticulum] + 6-oxo-prostaglandin E1 [cytosol] + 6-oxo-prostaglandin F1alpha [endoplasmic reticulum] + 6-trans-12-epi-LTB4 [cytosol] + 6-trans-12-epi-LTB4 [mitochondria] + 6-trans-12-epi-LTB4 [peroxisome] + 6-trans-LTB4 [cytosol] + 6-trans-LTB4 [mitochondria] + 6-trans-LTB4 [peroxisome] + 7-HETE [cytosol] + 8(S)-HETE [cytosol] + 8,9-DHET [cytosol] + 8,9-EET [endoplasmic reticulum] + 8,9-epoxy-(5Z)-tetradecenoic acid [cytosol] + 8-HETE [cytosol] + 9-HETE [cytosol] + hepoxilin A3-c [cytosol] + hepoxilin A3-c [peroxisome] + leukotriene D5 [cytosol] + lipoxin A4 [nucleus] + lipoxin A4 [peroxisome] + lipoxin A4 [endoplasmic reticulum] + lipoxin B4 [peroxisome] + lipoxin B4 [endoplasmic reticulum] + malonic-dialdehyde [cytosol] + N-acetyl-LTE4 [cytosol] + N-acetyl-LTE4 [nucleus] + omega-carboxy-trinor-LTB4 [mitochondria] + omega-carboxy-trinor-LTB4 [peroxisome] + prostaglandin E2 [endoplasmic reticulum] + prostaglandin E3 [nucleus] + prostaglandin H1 [endoplasmic reticulum] + prostaglandin J2 [endoplasmic reticulum] + prostaglandin-PGB2-glyceryl ester [cytosol] + prostaglandin-PGE2-1-glyceryl ester [cytosol] + prostaglandin-PGE2-3-glyceryl ester [cytosol] + S-(11-hydroxy-9-deoxy-delta12-PGD2)-glutathione [cytosol] + S-(11-OH-9-deoxy-delta9,12-PGD2)-glutathione [cytosol] + S-(PGA1)-glutathione [cytosol] + S-(PGA2)-glutathione [cytosol] + S-(PGJ2)-glutathione [cytosol] + trioxilin A3 [cytosol] + trioxilin A3 [peroxisome] + trioxilin A3 [endoplasmic reticulum] + trioxilin B3 [cytosol] -> arachidonate derivatives [extracellular]

4. MAR00037
   16alpha-hydroxyestrone [cytosol] + 16alpha-hydroxyestrone [endoplasmic reticulum] + 19-hydroxytestosterone [endoplasmic reticulum] + 21-hydroxyallopregnanolone [cytosol] + 27alpha-hydroxy-7-dehydrocholesterol [cytosol] + 2-hydroxy-17beta-estradiol-1-S-glutathione [cytosol] + 2-hydroxy-17beta-estradiol-1-S-glutathione [mitochondria] + 2-hydroxy-17beta-estradiol-1-S-glutathione [peroxisome] + 2-hydroxy-17beta-estradiol-1-S-glutathione [endoplasmic reticulum] + 2-hydroxy-17beta-estradiol-4-S-glutathione [cytosol] + 2-hydroxy-17beta-estradiol-4-S-glutathione [mitochondria] + 2-hydroxy-17beta-estradiol-4-S-glutathione [peroxisome] + 2-hydroxy-17beta-estradiol-4-S-glutathione [endoplasmic reticulum] + 2-hydroxy-3-methoxy-17beta-estradiol [cytosol] + 2-hydroxy-3-methoxyestrone [cytosol] + 2-hydroxyestradiol-17beta [lysosome] + 2-hydroxyestradiol-17beta [endoplasmic reticulum] + 2-hydroxyestrone-1-S-glutathione [cytosol] + 2-hydroxyestrone-1-S-glutathione [mitochondria] + 2-hydroxyestrone-1-S-glutathione [peroxisome] + 2-hydroxyestrone-1-S-glutathione [endoplasmic reticulum] + 2-hydroxyestrone-4-S-glutathione [cytosol] + 2-hydroxyestrone-4-S-glutathione [mitochondria] + 2-hydroxyestrone-4-S-glutathione [peroxisome] + 2-hydroxyestrone-4-S-glutathione [endoplasmic reticulum] + 2-methoxyestradiol-17beta [cytosol] + 2-methoxyestrone [cytosol] + 2-methoxyestrone [endoplasmic reticulum] + 3alpha,7alpha,12alpha,25-tetrahydroxy-5beta-cholestane-24-one [endoplasmic reticulum] + 3alpha-hydroxy-5alpha-pregnan-20-one [cytosol] + 3-monoiodo-L-thyronine [endoplasmic reticulum] + 3-O-methyldopa [cytosol] + 4-(2-amino-3-hydroxyphenyl)-4-oxobutanoic acid-O-glucoside [cytosol] + 4-(methylnitrosamino)-1-(1-oxido-3-pyridinyl)-1-butanone [cytosol] + 4,6,7-trihydroxy-1,2,3,4-tetrahydroisoquinoline [cytosol] + 4,6-dihydroxyquinoline [cytosol] + 4,8-dihydroxyquinoline [cytosol] + 4-hydroxy-17beta-estradiol-2-S-glutathione [cytosol] + 4-hydroxy-17beta-estradiol-2-S-glutathione [mitochondria] + 4-hydroxy-17beta-estradiol-2-S-glutathione [peroxisome] + 4-hydroxy-17beta-estradiol-2-S-glutathione [endoplasmic reticulum] + 4-hydroxy-2-nonenal [cytosol] + 4-hydroxyestrone-2-S-glutathione [cytosol] + 4-hydroxyestrone-2-S-glutathione [mitochondria] + 4-hydroxyestrone-2-S-glutathione [peroxisome] + 4-hydroxyestrone-2-S-glutathione [endoplasmic reticulum] + 4-methoxy-17beta-estradiol [cytosol] + 4-methoxyestrone [cytosol] + estrone-2,3-semiquinone [endoplasmic reticulum] + estrone-3,4-semiquinone [endoplasmic reticulum] + methaneselenol [cytosol] -> steroids [extracellular] Closed in the default model.

5. Protein pool for biomass reaction (MAR10062)
   0.0721 glycyl-tRNA(gly) + 0.0801 L-alanyl-tRNA(ala) + 0.0512 L-arginyl-tRNA(arg) + 0.0375 L-asparaginyl-tRNA(asn) + 0.0556 L-aspartyl-tRNA(asp) + 0.0183 L-cysteinyl-tRNA(cys) + 0.0428 L-glutaminyl-tRNA(gln) + 0.0783 L-glutamyl-tRNA(glu) + 0.0228 L-histidyl-tRNA(his) + 0.0442 L-isoleucyl-tRNA(ile) + 0.0911 L-leucyl-tRNA(leu) + 0.0719 L-lysyl-tRNA(lys) + 0.0222 L-methionyl-tRNA(met) + 0.0368 L-phenylalanyl-tRNA(phe) + 0.051 L-prolyl-tRNA(pro) + 0.0661 L-seryl-tRNA(ser) + 0.0535 L-threonyl-tRNA(thr) + 0.0098 L-tryptophanyl-tRNA(trp) + 0.0281 L-tyrosyl-tRNA(tyr) + 0.0667 L-valyl-tRNA(val) -> 0.0801 tRNA(ala) + 0.0512 tRNA(arg) + 0.0375 tRNA(asn) + 0.0556 tRNA(asp) + 0.0183 tRNA(cys) + 0.0428 tRNA(gln) + 0.0783 tRNA(glu) + 0.0721 tRNA(gly) + 0.0228 tRNA(his) + 0.0442 tRNA(ile) + 0.0911 tRNA(leu) + 0.0719 tRNA(lys) + 0.0222 tRNA(met) + 0.0368 tRNA(phe) + 0.051 tRNA(pro) + 0.0661 tRNA(ser) + 0.0535 tRNA(thr) + 0.0098 tRNA(trp) + 0.0281 tRNA(tyr) + 0.0667 tRNA(val) + protein pool biomass  (cytosol)

6. Generic human cell biomass reaction (MAR13082)
   45 ATP [cytosol] + 0.0267 DNA [nucleus] + 45 H2O [cytosol] + 0.1124 RNA [cytosol] + 0.4062 glycogen [cytosol] + 0.0012 cofactor pool biomass [cytosol] + 5.3375 protein pool biomass [cytosol] + 0.2212 lipid pool biomass [cytosol] + 0.4835 metabolite pool biomass [cytosol] -> 45 H+ [cytosol] + 45 Pi [cytosol] + biomass [cytosol]

7. Lipid pool for biomass reaction (MAR10063)
   0.1155 cholesterol + 0.0115 cholesterol-ester pool + 0.0205 CL pool + 0.5029 PC-LD pool + 0.1905 PE-LD pool + 0.0692 PI pool + 0.019 PS-LD pool + 0.0613 SM pool + 0.0096 PG-CL pool -> lipid pool biomass  (cytosol)

8. Small metabolite pool for biomass reaction (MAR10064)
   0.0043 (S)-dihydroorotate + 0.0014 2,3-bisphospho-D-glycerate + 0.0022 3-phospho-D-glycerate + 0.0025 3-phosphoserine + 0.0002 acetyl-CoA + 0.0033 ADP + 0.0046 AKG + 0.0404 alanine + 0.0002 AMP + 0.0015 arginine + 0.0012 asparagine + 0.0865 aspartate + 0.0271 ATP + 0.0034 citrate + 0.0234 CoA + 0.0052 CTP + 0.0005 cysteine + 0.0001 dAMP + 0.0002 dCMP + 0.0094 DHAP + 0.0088 fructose-1,6-bisphosphate + 0.0006 fructose-6-phosphate + 0.0028 fumarate + 0.0008 GAP + 0.0002 GDP + 0.0039 glucose-6-phosphate + 0.3694 glutamate + 0.0998 glutamine + 0.0215 glycine + 0.0001 GMP + 0.0179 GSH + 0.0001 GSSG + 0.0039 GTP + 0.0024 histidine + 0.0002 isocitrate + 0.0102 isoleucine + 0.0102 leucine + 0.0029 lysine + 0.0081 malate + 0.0037 methionine + 0.0029 NAD+ + 0.0004 NADH + 0.0002 NADP+ + 0.0004 NADPH + 0.0049 phenylalanine + 0.0102 phenylpyruvate + 0.0071 proline + 0.034 pyruvate + 0.0002 ribose-5-phosphate + 0.0282 serine + 0.0388 threonine + 0.001 tryptophan + 0.0054 tyrosine + 0.0008 UDP + 0.0088 UDP-glucose + 0.0006 UDP-glucuronate + 0.052 UDP-N-acetylglucosamine + 0.0102 UTP + 0.0088 valine -> metabolite pool biomass  (cytosol)

9. Cofactors and vitamins pool for biomass reaction (MAR10065)
   0.0345 11-cis-retinol [cytosol] + 0.0172 18-hydroxy-all-trans-retinoate [cytosol] + 0.0172 18-hydroxy-all-trans-retinoate [endoplasmic reticulum] + 0.0172 24-oxo-1alpha,23,25-trihydroxyvitamin D3 [cytosol] + 0.0172 24-oxo-1alpha,23,25-trihydroxyvitamin D3 [mitochondria] + 0.0172 25-hydroxyvitamin D3-26,23-lactone [cytosol] + 0.0172 25-hydroxyvitamin D3-26,23-lactone [mitochondria] + 0.0345 3-carboxy-alpha-chromanol [cytosol] + 0.0172 4-hydroxyvitamin A1 [cytosol] + 0.0172 4-hydroxyvitamin A1 [endoplasmic reticulum] + 0.0172 4-OH-13-cis-retinal [cytosol] + 0.0172 4-OH-13-cis-retinal [endoplasmic reticulum] + 0.0172 4-OH-retinal [cytosol] + 0.0172 4-OH-retinal [endoplasmic reticulum] + 0.0345 4-oxo-13-cis-retinoate [endoplasmic reticulum] + 0.0172 4-oxo-9-cis-retinal [cytosol] + 0.0172 4-oxo-9-cis-retinal [endoplasmic reticulum] + 0.0172 4-oxo-9-cis-retinoyl-beta-glucuronide [cytosol] + 0.0172 4-oxo-9-cis-retinoyl-beta-glucuronide [endoplasmic reticulum] + 0.0172 4-oxo-all-trans-retinoate [cytosol] + 0.0172 4-oxo-all-trans-retinoate [endoplasmic reticulum] + 0.0345 4-oxoretinol [cytosol] + 0.0345 5,8-epoxy-13-cis-retinoate [cytosol] + 0.0345 9-cis-retinol [cytosol] + 0.0345 biotin [cytosol] + 0.0345 cobamide-coenzyme [mitochondria] + 0.0345 FADH2 [cytosol] + 0.0345 gamma-CEHC-glucuronide [cytosol] + 0.0345 heme [mitochondria] + 0.0345 L-carnitine [cytosol] + 0.0345 lipoic acid [cytosol] + 0.0345 N-retinylidene-N-retinylethanolamine [cytosol] + 0.0345 pyridoxal-phosphate [cytosol] + 0.0345 riboflavin [cytosol] + 0.0345 tetrahydrobiopterin [cytosol] + 0.0345 THF [cytosol] + 0.0345 thiamin-PP [cytosol] + 0.0345 ubiquinol [mitochondria] -> cofactor pool biomass [cytosol]